Path2Models BMID000000141878: Glycerolipid metabolism
Organism: Vibrio cholerae serotype O1 (strain ATCC 39541 / Ogawa 395 / O395)
13 reactions and 21 genes.
The model assigns no subsystems; reactions are grouped by the KEGG pathway of their KEGG reaction, so a group may be only a fragment of its pathway. Arrows are two-way because the pipeline did not curate directions.

reaction | equation | compartment | EC | gene rule | PMID
ATP:(R)-glycerate 3-phosphotransferase | H(+) + 3-phospho-D-glycerate + ADP <=> D-glycerate + ATP | intracellular | 2.7.1.31 | VC0395_0334 | -
D-Glyceraldehyde:NAD+ oxidoreductase | H2O + D-glyceraldehyde + NAD(+) <=> 2 H(+) + NADH(2-) + D-glycerate | intracellular | 1.2.1.3 | VC0395_A0344 or VC0395_A1414 or MetaCyc_GI4W_444_MONOMER or MetaCyc_GI4W_1501_MONOMER or MetaCyc_GI4W_3040_MONOMER | -
triacylglycerol acylhydrolase | H2O + a triacylglycerol <=> H(+) + 1,2-diacyl-sn-glycerol + fatty acid anion | intracellular | 3.1.1.3, 3.1.1.34, 3.1.1.79 | VC0395_1006 or MetaCyc_GI4W_3866_MONOMER | -
1,2-diacyl-sn-glycerol acylhydrolase | H2O + 1,2-diacyl-sn-glycerol <=> H(+) + a monoacylglycerol + fatty acid anion | intracellular | 3.1.1.-, 3.1.1.3, 3.1.1.79 | VC0395_1006 | -
1-acylglycerol acylhydrolase | H2O + a monoacylglycerol <=> H(+) + fatty acid anion + alditol | intracellular | 3.1.1.23, 3.1.1.79 | - | -
ATP:glycerol 3-phosphotransferase | H(+) + sn-glycerol 3-phosphate(2-) + ADP <=> ATP + alditol | intracellular | 2.7.1.30 | VC0395_0682 or MetaCyc_GI4W_3545_MONOMER | -
sn-glycerol-3-phosphate phosphohydrolase | H2O + sn-glycerol 3-phosphate(2-) <=> alditol + phosphate | intracellular | 3.1.3.21 | VC0395_0682 | -
ATP:1,2-diacylglycerol 3-phosphotransferase | H(+) + a 1,2-diacylglycerol-3-phosphate + ADP <=> ATP + 1,2-diacyl-sn-glycerol | intracellular | 2.7.1.107 | VC0395_0653 or MetaCyc_GI4W_3516_MONOMER | -
1,2-diacyl-sn-glycerol 3-phosphate phosphohydrolase | 1,2-diacyl-sn-glycerol + phosphate <=> a 1,2-diacylglycerol-3-phosphate + H2O | intracellular | 3.1.3.4, 3.1.3.81 | VC0395_0653 | -
acyl-CoA:1-acyl-sn-glycerol-3-phosphate 2-O-acyltransferase | a 1,2-diacylglycerol-3-phosphate + CoA <=> 1-acyl-sn-glycerol 3-phosphate + acyl-CoA | intracellular | 2.3.1.51 | VC0395_A2095 or MetaCyc_GI4W_2155_MONOMER | -
acyl-CoA:sn-glycerol-3-phosphate 1-O-acyltransferase | CoA + 1-acyl-sn-glycerol 3-phosphate <=> acyl-CoA + sn-glycerol 3-phosphate(2-) | intracellular | 2.3.1.15 | VC0395_A0051 or VC0395_A1610 or VC0395_A2422 or MetaCyc_GI4W_168_MONOMER or MetaCyc_GI4W_1695_MONOMER or MetaCyc_GI4W_2466_MONOMER | -
acyl-CoA:1,2-diacyl-sn-glycerol O-acyltransferase | CoA + a triacylglycerol <=> acyl-CoA + 1,2-diacyl-sn-glycerol | intracellular | 2.3.1.20 | VC0395_1006 | -
Digalactosyl-diacylglycerol galactohydrolase | 3-[alpha-D-galactosyl-(1->6)-beta-D-galactosyl]-1,2-diacyl-sn-glycerol + H2O <=> D-galactopyranose + 1,2-diacyl-3-beta-D-galactosyl-sn-glycerol | intracellular | 3.2.1.22 | VC0395_A1295 | -